Methionine Metabolism in an organism or community that the file does not name
Subsystem of SRR9275227.asm1 (Gibbons-Lab/2021_microbiome_course_data), a genome-scale metabolic model of an organism or community that the file does not name. It holds 28 reactions and 22 genes.
The model file names no subsystems; reactions are grouped by the subsystem or pathway that their identifiers have in BiGG, VMH, KEGG or MetaCyc, so a group may be only a fragment of its pathway.

- 1,2-Dihydroxy-5-(methylthio)pent-1-en-3-one + O2 -> 4-Methylthio-2-oxobutanoate + Formate + H+ in the cytosol. Acireductone dioxygenase (EC 1.13.11.54), no gene assigned.
- 4-Methylthio-2-oxobutanoate + L-Glutamate <-> 2-Oxoglutarate + H+ + L-Methionine in the cytosol. Methionine transaminase (EC 2.6.1.5, 2.6.1.57), encoded by k141_49_20.
- ATP + H2O + L-Methionine -> S-Adenosyl-L-methionine + Phosphate + Diphosphate in the cytosol. Methionine adenosyltransferase (EC 2.5.1.6), encoded by k141_2_4.
- S-Adenosyl-L-methionine + Cytosine <-> 5-Methylcytosine + S-Adenosyl-L-homocysteine + H+ in the cytosol. Cytosine 5 methyltransferase (EC 2.1.1.37), encoded by k141_36_49 or k141_48_24.
- S-Adenosyl-L-homocysteine + H2O -> Adenine + S-Ribosyl-L-homocysteine in the cytosol. S-adenosylhomocysteine nucleosidase (EC 3.2.2.9), encoded by k141_39_6 or k141_69_34.
- S-Ribosyl-L-homocysteine -> 4,5-dihydroxy-2,3-pentanedione + L-Homocysteine in the cytosol. S-ribosylhomocysteine cleavage enzyme (EC 4.4.1.21), encoded by k141_25_58.
- S-Adenosyl-L-homocysteine + H2O <-> Adenosine + L-Homocysteine in the cytosol. Adenosylhomocysteinase (EC 3.3.1.1), encoded by k141_38_159.
- L-Homocysteine + L-Serine -> L-Cystathionine + H2O in the cytosol. Cystathionine beta synthase (EC 4.2.1.22), encoded by k141_25_54.
- L-Cystathionine + H2O -> 2-Oxobutanoate + L-Cysteine + Ammonium in the cytosol. Cystathionine g lyase (EC 4.4.1.1), encoded by k141_25_55 or k141_2_109 or k141_2_114.
- O Acetyl L homoserine + L-Cysteine <-> Acetate + L-Cystathionine + H+ in the cytosol. Metb1 (rev) (EC 2.5.1.48), encoded by k141_2_109.
- Acetate + H+ + L-Homocysteine + Sulfite + Oxidized thioredoxin -> O Acetyl L homoserine + Reduced thioredoxin + Thiosulfate in the cytosol. HCYSS2, encoded by k141_20_10.
- O Acetyl L homoserine + Methanethiol -> Acetate + H+ + L-Methionine in the cytosol. O acetylhomoserine  thiol  lyase (EC 2.5.1.49), encoded by k141_20_10.
- H2O + L-Methionine -> 2-Oxobutanoate + Methanethiol + Ammonium in the cytosol. Methionine g lyase (EC 4.4.1.11), encoded by k141_25_55 or k141_2_109 or k141_72_35.
- L-Homocysteine + 5 Methyltetrahydropteroyltri L glutamate C25H36N8O12 <-> Tetrahydropteroyltri L glutamate C24H34N8O12 + L-Methionine in the cytosol. MS_1, encoded by k141_38_75.
- O Acetyl L homoserine + Hydrogen sulfide -> Acetate + H+ + L-Homocysteine in the cytosol. O acetylhomoserine  thiol  lyase (EC 2.5.1.49), encoded by k141_20_10 or k141_2_109 or k141_72_35.
- S-Adenosyl-L-methionine + L-Homocysteine -> S-Adenosyl-L-homocysteine + H+ + L-Methionine in the cytosol. Homocysteine S-methyltransferase (EC 2.1.1.10), encoded by k141_37_21.
- L-Homocysteine + S-Methyl-L-methionine -> H+ + 2 L-Methionine in the cytosol. Homocysteine Methyltransferase (EC 2.1.1.10), no gene assigned.
- 5-Methyltetrahydrofolate + L-Homocysteine -> H+ + L-Methionine + 5,6,7,8-Tetrahydrofolate in the cytosol. Methionine synthase (EC 2.1.1.13), encoded by k141_70_49.
- L-Homocysteine + 5 Methyltetrahydropteroyltri L glutamate C25H36N8O12 -> Tetrahydropteroyltri L glutamate C24H34N8O12 + L-Methionine in the cytosol. 5 methyltetrahydropteroyltriglutamate homocysteine S methyltransferase (EC 2.1.1.14), encoded by k141_70_49.
- Hydrogen sulfide + O-Succinyl-L-homoserine <-> L-Homocysteine + Succinate + H+ in the cytosol. O succinylhomoserine lyase  H2S (EC 2.5.1.-, 2.5.1.48), encoded by k141_25_55 or k141_2_109.
- Hydrogen sulfide + O-Succinyl-L-homoserine <-> H+ + L-Homocysteine + Succinate in the cytosol. O-succinylhomoserine lyase (H2S) (EC 2.5.1.-, 2.5.1.48), encoded by k141_20_10 or k141_2_109.
- L-Methionine Sulfoxide + Reduced thioredoxin -> H2O + L-Methionine + Oxidized thioredoxin in the cytosol. L-methionine-S-oxide reductase (EC 1.8.4.13, 1.8.4.14), encoded by k141_12_29.
- L-methionine-R-sulfoxide + Reduced thioredoxin -> H2O + L-Methionine + Oxidized thioredoxin in the cytosol. L-methionine-R-sulfoxide reductase (EC 1.8.4.14), encoded by k141_12_29.
- L-Cystathionine + H2O -> L-Homocysteine + Ammonium + Pyruvate in the cytosol. Cystathionine b-lyase (EC 4.4.1.8), encoded by k141_13_22 or k141_2_109 or k141_66_64 or k141_70_34.
- L-Cysteine + O-Succinyl-L-homoserine -> L-Cystathionine + H+ + Succinate in the cytosol. O-succinylhomoserine lyase (L-cysteine) (EC 2.5.1.48), encoded by k141_20_10 or k141_25_55 or k141_2_109.
- Acetyl-CoA + L-Homoserine -> O Acetyl L homoserine + CoA in the cytosol. Homoserine O trans acetylase (EC 2.3.1.31), encoded by k141_19_15 or k141_20_10.
- L-Homoserine + Succinyl-CoA -> CoA + O-Succinyl-L-homoserine in the cytosol. Homoserine O-succinyltransferase (EC 2.3.1.46), encoded by k141_19_15.
- H2O + O-Succinyl-L-homoserine -> 2-Oxobutanoate + H+ + Ammonium + Succinate in the cytosol. O succinylhomoserine lyase  elimination   reversible (EC 2.5.1.48, 4.2.99.9), encoded by k141_25_55 or k141_2_109.

Genes: k141_39_6, k141_69_34, k141_38_159, k141_20_10, k141_2_109, k141_72_35, k141_49_20, k141_25_55, k141_2_114, k141_13_22, k141_66_64, k141_70_34, k141_25_54, k141_36_49, k141_48_24, k141_37_21, k141_19_15, k141_2_4, k141_70_49, k141_12_29, k141_38_75, k141_25_58